One subsystem of Lactobacillus kefiri DSM 20587 = JCM 5818 (Tjmoutinho/Lactobacillus), a genome-scale metabolic model of Lentilactobacillus kefiri DSM 20587 = JCM 5818: 103 reactions and 83 genes.
The model file names no subsystems; reactions are grouped by the subsystem or pathway that their identifiers have in BiGG, VMH, KEGG or MetaCyc, so a group may be only a fragment of its pathway.

reaction | equation | compartment | EC | gene rule | PMID
hydrogenase (ubiquinone-8: 2 protons) | 2 H+ [cytosol] + H2 [cytosol] + Ubiquinone-8 [cytosol] => 2 H+ [extracellular] + Ubiquinol-8 [cytosol] | several | 1.18.99.1 | 1423764_._5_._peg_._1993 | -
L-methionine R-oxide transport via ABC system | H2O [cytosol] + ATP [cytosol] + L-methionine R-oxide [extracellular] => ADP [cytosol] + Phosphate [cytosol] + H+ [cytosol] + L-methionine R-oxide [cytosol] | several | - | (1423764_._5_._peg_._1983 or 1423764_._5_._peg_._849) and (1423764_._5_._peg_._1984 or 1423764_._5_._peg_._850) | -
Lead (Pb+2) ABC transporter | H2O [cytosol] + ATP [cytosol] + Pb [cytosol] => ADP [cytosol] + Phosphate [cytosol] + H+ [cytosol] + Pb [extracellular] | several | - | 1423764_._5_._peg_._1111 or 1423764_._5_._peg_._1316 or 1423764_._5_._peg_._1589 | -
glycine transport in/out via proton symport | Glycine [extracellular] + H+ [extracellular] <=> Glycine [cytosol] + H+ [cytosol] | several | 2.A.3.1.- | 1423764_._5_._peg_._1074 or 1423764_._5_._peg_._1930 or 1423764_._5_._peg_._733 | -
oligopeptide-transporting ATPase | H2O [cytosol] + ATP [cytosol] + L-alanylglycine [extracellular] => ADP [cytosol] + Phosphate [cytosol] + H+ [cytosol] + L-alanylglycine [cytosol] | several | 3.6.3.23, 3.A.1.5.- | (1423764_._5_._peg_._1284 or 1423764_._5_._peg_._902) or (1423764_._5_._peg_._1286 or 1423764_._5_._peg_._900) or (1423764_._5_._peg_._1285 or 1423764_._5_._peg_._903) or (1423764_._5_._peg_._1288 or 1423764_._5_._peg_._1289 or 1423764_._5_._peg_._171 or 1423764_._5_._peg_._180 or 1423764_._5_._peg_._307 or 1423764_._5_._peg_._555 or 1423764_._5_._peg_._717 or 1423764_._5_._peg_._899) | -
Dipeptide transport via ABC system (ala-thr) | H2O [cytosol] + ATP [cytosol] + ala-L-Thr-L [extracellular] => ADP [cytosol] + Phosphate [cytosol] + H+ [cytosol] + ala-L-Thr-L [cytosol] | several | 3.A.1.5.- | (1423764_._5_._peg_._1284 or 1423764_._5_._peg_._902) or (1423764_._5_._peg_._1286 or 1423764_._5_._peg_._900) or (1423764_._5_._peg_._1285 or 1423764_._5_._peg_._903) or (1423764_._5_._peg_._1288 or 1423764_._5_._peg_._1289 or 1423764_._5_._peg_._171 or 1423764_._5_._peg_._180 or 1423764_._5_._peg_._307 or 1423764_._5_._peg_._555 or 1423764_._5_._peg_._717 or 1423764_._5_._peg_._899) | -
Dipeptide transport via ABC system (ala-glu) | H2O [cytosol] + ATP [cytosol] + ala-L-glu-L [extracellular] => ADP [cytosol] + Phosphate [cytosol] + H+ [cytosol] + ala-L-glu-L [cytosol] | several | 3.A.1.5.- | (1423764_._5_._peg_._1284 or 1423764_._5_._peg_._902) or (1423764_._5_._peg_._1286 or 1423764_._5_._peg_._900) or (1423764_._5_._peg_._1285 or 1423764_._5_._peg_._903) or (1423764_._5_._peg_._1288 or 1423764_._5_._peg_._1289 or 1423764_._5_._peg_._171 or 1423764_._5_._peg_._180 or 1423764_._5_._peg_._307 or 1423764_._5_._peg_._555 or 1423764_._5_._peg_._717 or 1423764_._5_._peg_._899) | -
salicin transport via PEP:Pyr PTS | Phosphoenolpyruvate [cytosol] + Salicin [extracellular] <=> Pyruvate [cytosol] + Salicin-6P [cytosol] | several | - | 1423764_._5_._peg_._390 | -
D-glucosamine transport via PEP:Pyr PTS | Phosphoenolpyruvate [cytosol] + GLUM [extracellular] <=> Pyruvate [cytosol] + D-Glucosamine phosphate [cytosol] | several | - | 1423764_._5_._peg_._390 | -
D-fructose transport via PEP:Pyr PTS | Phosphoenolpyruvate [cytosol] + D-Fructose [extracellular] <=> Pyruvate [cytosol] + D-fructose-1-phosphate [cytosol] | several | - | 1423764_._5_._peg_._390 | -
mannitol transport via PEP:Pyr PTS | Phosphoenolpyruvate [cytosol] + D-Mannitol [extracellular] <=> Pyruvate [cytosol] + D-mannitol-1-phosphate [cytosol] | several | - | 1423764_._5_._peg_._390 | -
maltose transport via PEP:Pyr PTS | Phosphoenolpyruvate [cytosol] + Maltose [extracellular] <=> Pyruvate [cytosol] + maltose-6-phosphate [cytosol] | several | - | 1423764_._5_._peg_._390 | -
sucrose transport via PEP:Pyr PTS | Phosphoenolpyruvate [cytosol] + Sucrose [extracellular] <=> Pyruvate [cytosol] + 6-Phosphosucrose [cytosol] | several | - | 1423764_._5_._peg_._390 | -
Galactitol transport via PEP:Pyr PTS | Phosphoenolpyruvate [cytosol] + Dulcose [extracellular] <=> Pyruvate [cytosol] + Galactitol 1-phosphate [cytosol] | several | - | 1423764_._5_._peg_._390 | -
N-Acetyl-D-glucosamine transport via PEP:Pyr PTS | Phosphoenolpyruvate [cytosol] + N-Acetyl-D-glucosamine [extracellular] <=> Pyruvate [cytosol] + N-Acetyl-D-glucosamine 6-phosphate [cytosol] | several | - | 1423764_._5_._peg_._390 | -
arbutin transport via PEP:Pyr PTS | Phosphoenolpyruvate [cytosol] + Ursin [extracellular] <=> Pyruvate [cytosol] + Arbutin-6P [cytosol] | several | - | 1423764_._5_._peg_._390 | -
D-sorbitol transport via PEP:Pyr PTS | Phosphoenolpyruvate [cytosol] + Sorbitol [extracellular] <=> Pyruvate [cytosol] + Sorbitol 6-phosphate [cytosol] | several | - | 1423764_._5_._peg_._390 | -
D-mannose transport via PEP:Pyr PTS | Phosphoenolpyruvate [cytosol] + D-Mannose [extracellular] <=> Pyruvate [cytosol] + D-mannose-6-phosphate [cytosol] | several | - | 1423764_._5_._peg_._34 or ((1423764_._5_._peg_._31 or 1423764_._5_._peg_._32) and (1423764_._5_._peg_._31 or 1423764_._5_._peg_._32) and 1423764_._5_._peg_._390) | -
D-glucose transport via PEP:Pyr PTS | D-Glucose [extracellular] + Phosphoenolpyruvate [cytosol] <=> Pyruvate [cytosol] + D-glucose-6-phosphate [cytosol] | several | - | 1423764_._5_._peg_._390 | -
trehalose transport via PEP:Pyr PTS | Phosphoenolpyruvate [cytosol] + TRHL [extracellular] <=> Pyruvate [cytosol] + Trehalose 6-phosphate [cytosol] | several | - | 1423764_._5_._peg_._390 | -
Cadmium-translocating P-type ATPase | H2O [cytosol] + ATP [cytosol] + Cd2+ [cytosol] => ADP [cytosol] + Phosphate [cytosol] + H+ [cytosol] + Cd2+ [extracellular] | several | 3.6.3.3, 3.6.3.46, 3.A.3.-.- | 1423764_._5_._peg_._1111 or 1423764_._5_._peg_._1316 or 1423764_._5_._peg_._1589 | -
ATP phosphohydrolase (glycerol-3-phosphate-importing) | H2O [cytosol] + ATP [cytosol] + Glycerol-3-phosphate [extracellular] => ADP [cytosol] + Phosphate [cytosol] + H+ [cytosol] + Glycerol-3-phosphate [cytosol] | several | 3.6.3.20, 7.6.2.j | 1423764_._5_._peg_._166 or 1423764_._5_._peg_._168 or 1423764_._5_._peg_._167 | -
H2Ot5 | H2O [cytosol] => H2O [extracellular] | several | - | - | -
Na+/glutamate symport | L-Glutamate [extracellular] + Na+ [extracellular] <=> L-Glutamate [cytosol] + Na+ [cytosol] | several | - | 1423764_._5_._peg_._1883 | -
L-arabinose transport via proton symport | H+ [extracellular] + L-Arabinose [extracellular] <=> H+ [cytosol] + L-Arabinose [cytosol] | several | - | 1423764_._5_._peg_._207 | -
oligopeptide-transporting ATPase | H2O [cytosol] + ATP [cytosol] + Cys-Gly [extracellular] => ADP [cytosol] + Phosphate [cytosol] + H+ [cytosol] + Cys-Gly [cytosol] | several | 3.6.3.23, 3.A.1.5.- | (1423764_._5_._peg_._1284 or 1423764_._5_._peg_._902) or (1423764_._5_._peg_._1286 or 1423764_._5_._peg_._900) or (1423764_._5_._peg_._1285 or 1423764_._5_._peg_._903) or (1423764_._5_._peg_._1288 or 1423764_._5_._peg_._1289 or 1423764_._5_._peg_._171 or 1423764_._5_._peg_._180 or 1423764_._5_._peg_._307 or 1423764_._5_._peg_._555 or 1423764_._5_._peg_._717 or 1423764_._5_._peg_._899) | -
D-gluconate transport via proton symport, reversible | H+ [extracellular] + GLCN [extracellular] <=> H+ [cytosol] + GLCN [cytosol] | several | - | 1423764_._5_._peg_._418 | -
Ammonia transport via diffusion | NH3 [extracellular] <=> NH3 [cytosol] | several | - | 1423764_._5_._peg_._1149 | -
arginine/ornithine antiporter | L-Arginine [extracellular] + Ornithine [cytosol] <=> L-Arginine [cytosol] + Ornithine [extracellular] | several | - | 1423764_._5_._peg_._1345 or 1423764_._5_._peg_._2142 or 1423764_._5_._peg_._2156 | -
oligopeptide-transporting ATPase | H2O [cytosol] + ATP [cytosol] + Gly-Met [extracellular] => ADP [cytosol] + Phosphate [cytosol] + H+ [cytosol] + Gly-Met [cytosol] | several | 3.6.3.23, 3.A.1.5.- | (1423764_._5_._peg_._1284 or 1423764_._5_._peg_._902) or (1423764_._5_._peg_._1286 or 1423764_._5_._peg_._900) or (1423764_._5_._peg_._1285 or 1423764_._5_._peg_._903) or (1423764_._5_._peg_._1288 or 1423764_._5_._peg_._1289 or 1423764_._5_._peg_._171 or 1423764_._5_._peg_._180 or 1423764_._5_._peg_._307 or 1423764_._5_._peg_._555 or 1423764_._5_._peg_._717 or 1423764_._5_._peg_._899) | -
phosphate-transporting ATPase | H2O [cytosol] + ATP [cytosol] + Phosphate [extracellular] <=> ADP [cytosol] + 2 Phosphate [cytosol] + H+ [cytosol] | several | 3.6.3.27, 3.A.1.7.-, 7.3.2.1 | (1423764_._5_._peg_._1865 or 1423764_._5_._peg_._344 or 1423764_._5_._peg_._771) and (1423764_._5_._peg_._345 or 1423764_._5_._peg_._772) and (1423764_._5_._peg_._346 or 1423764_._5_._peg_._773) and (1423764_._5_._peg_._347 or 1423764_._5_._peg_._348 or 1423764_._5_._peg_._774 or 1423764_._5_._peg_._775) | -
nonpolar-amino-acid-transporting ATPase | H2O [cytosol] + ATP [cytosol] + L-Methionine [extracellular] => ADP [cytosol] + Phosphate [cytosol] + L-Methionine [cytosol] + H+ [cytosol] | several | 3.6.3.22 | (1423764_._5_._peg_._1983 or 1423764_._5_._peg_._849) and (1423764_._5_._peg_._1984 or 1423764_._5_._peg_._850) | -
cytochrome oxidase bo3 (ubiquinol-8: 2.5 protons) | 0.5 O2 [cytosol] + 2.5 H+ [cytosol] + Ubiquinol-8 [cytosol] => H2O [cytosol] + 2.5 H+ [extracellular] + Ubiquinone-8 [cytosol] | several | - | 1423764_._5_._peg_._1993 and 1423764_._5_._peg_._1994 | -
zinc transport via ABC system | H2O [cytosol] + ATP [cytosol] + Zn2+ [extracellular] => ADP [cytosol] + Phosphate [cytosol] + Zn2+ [cytosol] + H+ [cytosol] | several | 3.A.1.15.-, 7.2.2.s | 1423764_._5_._peg_._2014 | -
oligopeptide-transporting ATPase | H2O [cytosol] + ATP [cytosol] + ala-L-asp-L [extracellular] => ADP [cytosol] + Phosphate [cytosol] + H+ [cytosol] + ala-L-asp-L [cytosol] | several | 3.6.3.23, 3.A.1.5.- | (1423764_._5_._peg_._1284 or 1423764_._5_._peg_._902) or (1423764_._5_._peg_._1286 or 1423764_._5_._peg_._900) or (1423764_._5_._peg_._1285 or 1423764_._5_._peg_._903) or (1423764_._5_._peg_._1288 or 1423764_._5_._peg_._1289 or 1423764_._5_._peg_._171 or 1423764_._5_._peg_._180 or 1423764_._5_._peg_._307 or 1423764_._5_._peg_._555 or 1423764_._5_._peg_._717 or 1423764_._5_._peg_._899) | -
Gly-Phe ABC transporters | H2O [cytosol] + ATP [cytosol] + Gly-Phe [extracellular] => ADP [cytosol] + Phosphate [cytosol] + H+ [cytosol] + Gly-Phe [cytosol] | several | 3.A.1.5.- | (1423764_._5_._peg_._1284 or 1423764_._5_._peg_._902) or (1423764_._5_._peg_._1286 or 1423764_._5_._peg_._900) or (1423764_._5_._peg_._1285 or 1423764_._5_._peg_._903) or (1423764_._5_._peg_._1288 or 1423764_._5_._peg_._1289 or 1423764_._5_._peg_._171 or 1423764_._5_._peg_._180 or 1423764_._5_._peg_._307 or 1423764_._5_._peg_._555 or 1423764_._5_._peg_._717 or 1423764_._5_._peg_._899) | -
D-serine transport via proton symport | H+ [extracellular] + D-Serine [extracellular] <=> H+ [cytosol] + D-Serine [cytosol] | several | 2.A.3.1.- | 1423764_._5_._peg_._1074 or 1423764_._5_._peg_._1930 or 1423764_._5_._peg_._733 | -
SERt2 | L-Serine [extracellular] + H+ [extracellular] <=> L-Serine [cytosol] + H+ [cytosol] | several | 2.A.42.-.- | 1423764_._5_._peg_._1074 or 1423764_._5_._peg_._1930 or 1423764_._5_._peg_._733 | -
D-xylose transport in via proton symport | H+ [extracellular] + Xylose [extracellular] <=> H+ [cytosol] + Xylose [cytosol] | several | - | 1423764_._5_._peg_._207 or (1423764_._5_._peg_._1852 and 1423764_._5_._peg_._1866) | -
D-methionine transport via ABC system | H2O [cytosol] + ATP [cytosol] + D-Methionine [extracellular] => ADP [cytosol] + Phosphate [cytosol] + H+ [cytosol] + D-Methionine [cytosol] | several | 7.4.2.j | (1423764_._5_._peg_._1983 or 1423764_._5_._peg_._849) and (1423764_._5_._peg_._1984 or 1423764_._5_._peg_._850) | -
Butyro-betaine ABC transport | H2O [cytosol] + ATP [cytosol] + Butyro-betaine [extracellular] => ADP [cytosol] + Phosphate [cytosol] + H+ [cytosol] + Butyro-betaine [cytosol] | several | - | (1423764_._5_._peg_._1772 or 1423764_._5_._peg_._439) and (1423764_._5_._peg_._1772 or 1423764_._5_._peg_._440 or 1423764_._5_._peg_._441) and 1423764_._5_._peg_._442 | -
Gly-Cys ABC transporters | H2O [cytosol] + ATP [cytosol] + Gly-Cys [extracellular] => ADP [cytosol] + Phosphate [cytosol] + H+ [cytosol] + Gly-Cys [cytosol] | several | 3.A.1.5.- | (1423764_._5_._peg_._1284 or 1423764_._5_._peg_._902) or (1423764_._5_._peg_._1286 or 1423764_._5_._peg_._900) or (1423764_._5_._peg_._1285 or 1423764_._5_._peg_._903) or (1423764_._5_._peg_._1288 or 1423764_._5_._peg_._1289 or 1423764_._5_._peg_._171 or 1423764_._5_._peg_._180 or 1423764_._5_._peg_._307 or 1423764_._5_._peg_._555 or 1423764_._5_._peg_._717 or 1423764_._5_._peg_._899) | -
Xanthine ion-coupled transport | H+ [extracellular] + XAN [extracellular] <=> H+ [cytosol] + XAN [cytosol] | several | 2.A.40.-.- | 1423764_._5_._peg_._784 or 1423764_._5_._peg_._809 | -
oligopeptide-transporting ATPase | H2O [cytosol] + ATP [cytosol] + Gly-Gln [extracellular] => ADP [cytosol] + Phosphate [cytosol] + H+ [cytosol] + Gly-Gln [cytosol] | several | 3.6.3.23, 3.A.1.5.- | (1423764_._5_._peg_._1284 or 1423764_._5_._peg_._902) or (1423764_._5_._peg_._1286 or 1423764_._5_._peg_._900) or (1423764_._5_._peg_._1285 or 1423764_._5_._peg_._903) or (1423764_._5_._peg_._1288 or 1423764_._5_._peg_._1289 or 1423764_._5_._peg_._171 or 1423764_._5_._peg_._180 or 1423764_._5_._peg_._307 or 1423764_._5_._peg_._555 or 1423764_._5_._peg_._717 or 1423764_._5_._peg_._899) | -
allantoin transport in via proton symport | H+ [extracellular] + Allantoin [extracellular] <=> H+ [cytosol] + Allantoin [cytosol] | several | - | 1423764_._5_._peg_._1129 or 1423764_._5_._peg_._2178 or 1423764_._5_._peg_._2179 | -
D-alanine transport via proton symport | H+ [extracellular] + D-Alanine [extracellular] <=> H+ [cytosol] + D-Alanine [cytosol] | several | 2.A.3.1.- | (1423764_._5_._peg_._1074 or 1423764_._5_._peg_._1930 or 1423764_._5_._peg_._733) or (1423764_._5_._peg_._1074 or 1423764_._5_._peg_._1930 or 1423764_._5_._peg_._733) | -
D-galactose transport in via proton symport | H+ [extracellular] + Galactose [extracellular] <=> H+ [cytosol] + Galactose [cytosol] | several | - | 1423764_._5_._peg_._207 | -
cytosine transport in via proton symport | H+ [extracellular] + Cytosine [extracellular] <=> H+ [cytosol] + Cytosine [cytosol] | several | - | 1423764_._5_._peg_._1129 or 1423764_._5_._peg_._2178 or 1423764_._5_._peg_._2179 | -
Thiamine transporter | H+ [extracellular] + Thiamin [extracellular] <=> H+ [cytosol] + Thiamin [cytosol] | several | - | 1423764_._5_._peg_._1129 or 1423764_._5_._peg_._2178 or 1423764_._5_._peg_._2179 | -
L-lysine reversible transport via proton symport | L-Lysine [extracellular] + H+ [extracellular] <=> L-Lysine [cytosol] + H+ [cytosol] | several | - | 1423764_._5_._peg_._502 | -
Glycine betaine transport via ABC system | H2O [cytosol] + ATP [cytosol] + BET [extracellular] => ADP [cytosol] + Phosphate [cytosol] + H+ [cytosol] + BET [cytosol] | several | 3.A.1.12.- | ((1423764_._5_._peg_._1772 or 1423764_._5_._peg_._439) and (1423764_._5_._peg_._1772 or 1423764_._5_._peg_._440 or 1423764_._5_._peg_._441) and 1423764_._5_._peg_._442) or 1423764_._5_._peg_._442 | -
Gly-Try ABC transporters | H2O [cytosol] + ATP [cytosol] + Gly-Tyr [extracellular] => ADP [cytosol] + Phosphate [cytosol] + H+ [cytosol] + Gly-Tyr [cytosol] | several | 3.A.1.5.- | (1423764_._5_._peg_._1284 or 1423764_._5_._peg_._902) or (1423764_._5_._peg_._1286 or 1423764_._5_._peg_._900) or (1423764_._5_._peg_._1285 or 1423764_._5_._peg_._903) or (1423764_._5_._peg_._1288 or 1423764_._5_._peg_._1289 or 1423764_._5_._peg_._171 or 1423764_._5_._peg_._180 or 1423764_._5_._peg_._307 or 1423764_._5_._peg_._555 or 1423764_._5_._peg_._717 or 1423764_._5_._peg_._899) | -
ATP phosphohydrolase (ferric-ion-transporting) | H2O [cytosol] + ATP [cytosol] + fe3 [extracellular] => ADP [cytosol] + Phosphate [cytosol] + H+ [cytosol] + fe3 [cytosol] | several | 3.6.3.30, 7.2.2.e | - | -
Proton sodium antiport | H+ [cytosol] + Na+ [extracellular] <=> H+ [extracellular] + Na+ [cytosol] | several | - | (1423764_._5_._peg_._1308 or 1423764_._5_._peg_._936) or (1423764_._5_._peg_._1049 or 1423764_._5_._peg_._1811 or 1423764_._5_._peg_._614) or (1423764_._5_._peg_._1049 or 1423764_._5_._peg_._1811 or 1423764_._5_._peg_._614) | -
manganese transport in via proton symport | Mn2+ [extracellular] + H+ [extracellular] => Mn2+ [cytosol] + H+ [cytosol] | several | 2.A.55.-.- | 1423764_._5_._peg_._1142 or 1423764_._5_._peg_._176 | -
cobalt transport in/out via permease (no H+) | Co2+ [cytosol] <=> Co2+ [extracellular] | several | - | 1423764_._5_._peg_._1075 or 1423764_._5_._peg_._808 | -
arsenobetaine transport in via ABC system | H2O [cytosol] + ATP [cytosol] + ARSENOBETAINE [extracellular] => ADP [cytosol] + Phosphate [cytosol] + H+ [cytosol] + ARSENOBETAINE [cytosol] | several | - | (1423764_._5_._peg_._1772 or 1423764_._5_._peg_._439) and (1423764_._5_._peg_._1772 or 1423764_._5_._peg_._440 or 1423764_._5_._peg_._441) and 1423764_._5_._peg_._442 | -
L-methionine S-oxide transport via ABC system | H2O [cytosol] + ATP [cytosol] + L-Methionine S-oxide [extracellular] => ADP [cytosol] + Phosphate [cytosol] + H+ [cytosol] + L-Methionine S-oxide [cytosol] | several | - | (1423764_._5_._peg_._1983 or 1423764_._5_._peg_._849) and (1423764_._5_._peg_._1984 or 1423764_._5_._peg_._850) | -
Mercury (Hg+2) ABC transporter | H2O [cytosol] + ATP [cytosol] + Hg2+ [cytosol] => ADP [cytosol] + Phosphate [cytosol] + H+ [cytosol] + Hg2+ [extracellular] | several | - | 1423764_._5_._peg_._1111 or 1423764_._5_._peg_._1316 or 1423764_._5_._peg_._1589 | -
oligopeptide-transporting ATPase | H2O [cytosol] + ATP [cytosol] + Ala-Leu [extracellular] => ADP [cytosol] + Phosphate [cytosol] + H+ [cytosol] + Ala-Leu [cytosol] | several | 3.6.3.23, 3.A.1.5.- | (1423764_._5_._peg_._1284 or 1423764_._5_._peg_._902) or (1423764_._5_._peg_._1286 or 1423764_._5_._peg_._900) or (1423764_._5_._peg_._1285 or 1423764_._5_._peg_._903) or (1423764_._5_._peg_._1288 or 1423764_._5_._peg_._1289 or 1423764_._5_._peg_._171 or 1423764_._5_._peg_._180 or 1423764_._5_._peg_._307 or 1423764_._5_._peg_._555 or 1423764_._5_._peg_._717 or 1423764_._5_._peg_._899) | -
oligopeptide-transporting ATPase | H2O [cytosol] + ATP [cytosol] + gly-asp-L [extracellular] => ADP [cytosol] + Phosphate [cytosol] + H+ [cytosol] + gly-asp-L [cytosol] | several | 3.6.3.23 | (1423764_._5_._peg_._1284 or 1423764_._5_._peg_._902) or (1423764_._5_._peg_._1286 or 1423764_._5_._peg_._900) or (1423764_._5_._peg_._1285 or 1423764_._5_._peg_._903) or (1423764_._5_._peg_._1288 or 1423764_._5_._peg_._1289 or 1423764_._5_._peg_._171 or 1423764_._5_._peg_._180 or 1423764_._5_._peg_._307 or 1423764_._5_._peg_._555 or 1423764_._5_._peg_._717 or 1423764_._5_._peg_._899) | -
cytochrome oxidase bd (menaquinol-8: 2 protons) | 0.5 O2 [cytosol] + 2 H+ [cytosol] + Menaquinol 8 [cytosol] => H2O [cytosol] + 2 H+ [extracellular] + Menaquinone 8 [cytosol] | several | - | 1423764_._5_._peg_._1993 or 1423764_._5_._peg_._1994 | -
Hypoxanthine ion-coupled transport | H+ [extracellular] + HYXN [extracellular] <=> H+ [cytosol] + HYXN [cytosol] | several | - | 1423764_._5_._peg_._874 | -
Crotono-betaine ABC transport | H2O [cytosol] + ATP [cytosol] + crotonobetaine [extracellular] => ADP [cytosol] + Phosphate [cytosol] + H+ [cytosol] + crotonobetaine [cytosol] | several | - | (1423764_._5_._peg_._1772 or 1423764_._5_._peg_._439) and (1423764_._5_._peg_._1772 or 1423764_._5_._peg_._440 or 1423764_._5_._peg_._441) and 1423764_._5_._peg_._442 | -
Dipeptide transport via ABC system (gly-pro-L) | H2O [cytosol] + ATP [cytosol] + gly-pro-L [extracellular] => ADP [cytosol] + Phosphate [cytosol] + H+ [cytosol] + gly-pro-L [cytosol] | several | 3.A.1.5.- | (1423764_._5_._peg_._1284 or 1423764_._5_._peg_._902) or (1423764_._5_._peg_._1286 or 1423764_._5_._peg_._900) or (1423764_._5_._peg_._1285 or 1423764_._5_._peg_._903) or (1423764_._5_._peg_._1288 or 1423764_._5_._peg_._1289 or 1423764_._5_._peg_._171 or 1423764_._5_._peg_._180 or 1423764_._5_._peg_._307 or 1423764_._5_._peg_._555 or 1423764_._5_._peg_._717 or 1423764_._5_._peg_._899) | -
Gly-Leu ABC transporters | H2O [cytosol] + ATP [cytosol] + Gly-Leu [extracellular] => ADP [cytosol] + Phosphate [cytosol] + H+ [cytosol] + Gly-Leu [cytosol] | several | 3.A.1.5.- | (1423764_._5_._peg_._1284 or 1423764_._5_._peg_._902) or (1423764_._5_._peg_._1286 or 1423764_._5_._peg_._900) or (1423764_._5_._peg_._1285 or 1423764_._5_._peg_._903) or (1423764_._5_._peg_._1288 or 1423764_._5_._peg_._1289 or 1423764_._5_._peg_._171 or 1423764_._5_._peg_._180 or 1423764_._5_._peg_._307 or 1423764_._5_._peg_._555 or 1423764_._5_._peg_._717 or 1423764_._5_._peg_._899) | -
O2 transport via diffusion | O2 [extracellular] <=> O2 [cytosol] | several | - | - | -
Dipeptide transport via ABC system (gly-glu) | H2O [cytosol] + ATP [cytosol] + gly-glu-L [extracellular] => ADP [cytosol] + Phosphate [cytosol] + H+ [cytosol] + gly-glu-L [cytosol] | several | - | (1423764_._5_._peg_._1284 or 1423764_._5_._peg_._902) or (1423764_._5_._peg_._1286 or 1423764_._5_._peg_._900) or (1423764_._5_._peg_._1285 or 1423764_._5_._peg_._903) or (1423764_._5_._peg_._1288 or 1423764_._5_._peg_._1289 or 1423764_._5_._peg_._171 or 1423764_._5_._peg_._180 or 1423764_._5_._peg_._307 or 1423764_._5_._peg_._555 or 1423764_._5_._peg_._717 or 1423764_._5_._peg_._899) | -
oligopeptide-transporting ATPase | H2O [cytosol] + ATP [cytosol] + Ala-Gln [extracellular] => ADP [cytosol] + Phosphate [cytosol] + H+ [cytosol] + Ala-Gln [cytosol] | several | 3.6.3.23, 3.A.1.5.- | (1423764_._5_._peg_._1284 or 1423764_._5_._peg_._902) or (1423764_._5_._peg_._1286 or 1423764_._5_._peg_._900) or (1423764_._5_._peg_._1285 or 1423764_._5_._peg_._903) or (1423764_._5_._peg_._1288 or 1423764_._5_._peg_._1289 or 1423764_._5_._peg_._171 or 1423764_._5_._peg_._180 or 1423764_._5_._peg_._307 or 1423764_._5_._peg_._555 or 1423764_._5_._peg_._717 or 1423764_._5_._peg_._899) | -
Uracil permease | H+ [extracellular] + Uracil [extracellular] <=> H+ [cytosol] + Uracil [cytosol] | several | 2.A.40.-.- | (1423764_._5_._peg_._1129 or 1423764_._5_._peg_._2178 or 1423764_._5_._peg_._2179) or 1423764_._5_._peg_._2054 | -
ATP phosphohydrolase (polar-amino-acid-importing) | H2O [cytosol] + ATP [cytosol] + L-Glutamine [extracellular] => ADP [cytosol] + Phosphate [cytosol] + L-Glutamine [cytosol] + H+ [cytosol] | several | 3.6.3.21, 7.4.2.1 | 1423764_._5_._peg_._1301 | -
Dipeptide transport via ABC system (met-ala) | H2O [cytosol] + ATP [cytosol] + met-L-ala-L [extracellular] => ADP [cytosol] + Phosphate [cytosol] + H+ [cytosol] + met-L-ala-L [cytosol] | several | 3.A.1.5.- | (1423764_._5_._peg_._1284 or 1423764_._5_._peg_._902) or (1423764_._5_._peg_._1286 or 1423764_._5_._peg_._900) or (1423764_._5_._peg_._1285 or 1423764_._5_._peg_._903) or (1423764_._5_._peg_._1288 or 1423764_._5_._peg_._1289 or 1423764_._5_._peg_._171 or 1423764_._5_._peg_._180 or 1423764_._5_._peg_._307 or 1423764_._5_._peg_._555 or 1423764_._5_._peg_._717 or 1423764_._5_._peg_._899) | -
Dipeptide transport via ABC system (gly-asn) | H2O [cytosol] + ATP [cytosol] + gly-asn-L [extracellular] => ADP [cytosol] + Phosphate [cytosol] + H+ [cytosol] + gly-asn-L [cytosol] | several | 3.A.1.5.- | (1423764_._5_._peg_._1284 or 1423764_._5_._peg_._902) or (1423764_._5_._peg_._1286 or 1423764_._5_._peg_._900) or (1423764_._5_._peg_._1285 or 1423764_._5_._peg_._903) or (1423764_._5_._peg_._1288 or 1423764_._5_._peg_._1289 or 1423764_._5_._peg_._171 or 1423764_._5_._peg_._180 or 1423764_._5_._peg_._307 or 1423764_._5_._peg_._555 or 1423764_._5_._peg_._717 or 1423764_._5_._peg_._899) | -
Potassium uptake | K+ [extracellular] <=> K+ [cytosol] | several | 1.A.1.-.- | 1423764_._5_._peg_._1917 | -
Lactose transport via proton symport | H+ [extracellular] + LACT [extracellular] <=> H+ [cytosol] + LACT [cytosol] | several | - | 1423764_._5_._peg_._1327 | -
oligopeptide-transporting ATPase | H2O [cytosol] + ATP [cytosol] + Ala-His [extracellular] => ADP [cytosol] + Phosphate [cytosol] + H+ [cytosol] + Ala-His [cytosol] | several | 3.6.3.23, 3.A.1.5.- | (1423764_._5_._peg_._1284 or 1423764_._5_._peg_._902) or (1423764_._5_._peg_._1286 or 1423764_._5_._peg_._900) or (1423764_._5_._peg_._1285 or 1423764_._5_._peg_._903) or (1423764_._5_._peg_._1288 or 1423764_._5_._peg_._1289 or 1423764_._5_._peg_._171 or 1423764_._5_._peg_._180 or 1423764_._5_._peg_._307 or 1423764_._5_._peg_._555 or 1423764_._5_._peg_._717 or 1423764_._5_._peg_._899) | -
thiamine transport via ABC system | H2O [cytosol] + ATP [cytosol] + Thiamin [extracellular] => ADP [cytosol] + Phosphate [cytosol] + H+ [cytosol] + Thiamin [cytosol] | several | 7.6.2.p | 1423764_._5_._peg_._1730 and 1423764_._5_._peg_._1731 | -
CO2 transporter via diffusion | CO2 [extracellular] <=> CO2 [cytosol] | several | - | - | -
NADH dehydrogenase (demethylmenaquinone-8 & 2.8 protons) | NAD [cytosol] + 2.8 H+ [extracellular] + 2-Demethylmenaquinol 8 [cytosol] => NADH [cytosol] + 3.8 H+ [cytosol] + 2-Demethylmenaquinone 8 [cytosol] | several | 1.6.5.3 | - | -
riboflavin transport in via proton symport | H+ [extracellular] + Riboflavin [extracellular] => H+ [cytosol] + Riboflavin [cytosol] | several | - | - | -
chlorideion transport out via diffusion | Cl- [extracellular] => Cl- [cytosol] | several | - | - | -
Octadecanoate transport via proton symport | H+ [extracellular] + ocdca [extracellular] => H+ [cytosol] + ocdca [cytosol] | several | - | - | -
thymidine transport in via sodium symport | Thymidine [extracellular] + Na+ [extracellular] => Thymidine [cytosol] + Na+ [cytosol] | several | - | - | -
sulfate transport in via proton symport | Sulfate [extracellular] + H+ [extracellular] => Sulfate [cytosol] + H+ [cytosol] | several | 2.A.53.-.- | - | -
calcium transport in/out via proton antiporter | Ca2+ [extracellular] + H+ [cytosol] => Ca2+ [cytosol] + H+ [extracellular] | several | 2.A.19.-.- | - | -
Nucleoside transport (GTP) | GTP [extracellular] => GTP [cytosol] | several | - | - | -
Heme transport via ABC system | H2O [cytosol] + ATP [cytosol] + Heme [extracellular] => ADP [cytosol] + Phosphate [cytosol] + Heme [cytosol] + H+ [cytosol] | several | - | - | -
ATP-dependent permease AUS1 | Lanosterol [extracellular] => Lanosterol [cytosol] | several | - | - | -
Dinucleoside transport (dGTP) | dGTP [extracellular] => dGTP [cytosol] | several | - | - | -
Branched chain amino acid:H+ symporter (Isoleucine) | H+ [extracellular] + L-Isoleucine [extracellular] => H+ [cytosol] + L-Isoleucine [cytosol] | several | - | - | -
folate transport via proton simport | H+ [extracellular] + Folate [extracellular] => H+ [cytosol] + Folate [cytosol] | several | - | - | -
CoA transporter | CoA [extracellular] => CoA [cytosol] | several | - | - | -
NMN permease | Nicotinamide ribonucleotide [extracellular] => Nicotinamide ribonucleotide [cytosol] | several | - | - | -
4-Hydroxybenzoate transport via proton symport | H+ [extracellular] + 4-Hydroxybenzoate [extracellular] => H+ [cytosol] + 4-Hydroxybenzoate [cytosol] | several | - | - | -
Menaquinone transport | Menaquinone 7 [extracellular] => Menaquinone 7 [cytosol] | several | - | - | -
spermidine transport via ABC system | H2O [cytosol] + ATP [cytosol] + Spermidine [extracellular] => ADP [cytosol] + Phosphate [cytosol] + H+ [cytosol] + Spermidine [cytosol] | several | 3.6.3.31 | - | -
L-valine transport in via proton symport | H+ [extracellular] + L-Valine [extracellular] => H+ [cytosol] + L-Valine [cytosol] | several | - | - | -
Copper transport via ABC system | H2O [cytosol] + ATP [cytosol] + Cu2+ [extracellular] => ADP [cytosol] + Phosphate [cytosol] + Cu2+ [cytosol] + H+ [cytosol] | several | - | 1423764_._5_._peg_._1111 or 1423764_._5_._peg_._1316 or 1423764_._5_._peg_._1589 | -
Copper-transporting ATPase | H2O [cytosol] + ATP [cytosol] + Cu2+ [cytosol] => ADP [cytosol] + Phosphate [cytosol] + Cu2+ [extracellular] + H+ [cytosol] | several | 3.6.3.-, 3.6.3.4, 3.A.3.-.- | 1423764_._5_._peg_._1111 or 1423764_._5_._peg_._1316 or 1423764_._5_._peg_._1589 | -
a-ketoglutarate/malate translocator, extracellular | 2-Oxoglutarate [cytosol] + L-Malate [extracellular] <=> 2-Oxoglutarate [extracellular] + L-Malate [cytosol] | several | - | 1423764_._5_._peg_._969 | -
Transport of a-ketoglutarate, extracellular | 2-Oxoglutarate [extracellular] + H+ [extracellular] <=> 2-Oxoglutarate [cytosol] + H+ [cytosol] | several | 2.A.1.6.- | 1423764_._5_._peg_._204 | -
Mg2+-importing ATPase | H2O [cytosol] + ATP [cytosol] + Mg [extracellular] => ADP [cytosol] + Phosphate [cytosol] + H+ [cytosol] + Mg [cytosol] | several | 3.6.3.2, 7.2.2.m | - | -
magnesium transport in/out via permease (no H+) | Mg [cytosol] <=> Mg [extracellular] | several | 1.A.35.-.- | 1423764_._5_._peg_._1075 or 1423764_._5_._peg_._808 | -

Subsystem: Transport